908337.3 (emmamglass/ProbioticsAndWomensHealth): Pentose phosphate pathway
Organism: Eremococcus coleocola ACS-139-V-Col8
16 reactions and 24 genes.
The model file names no subsystems; reactions are grouped by the subsystem or pathway that their identifiers have in BiGG, VMH, KEGG or MetaCyc, so a group may be only a fragment of its pathway.
Gene identifiers with a prefix, such as sera:Ser39006_001455, appear to be sequence matches in KEGG and can belong to other species.

1. Ribokinase, EC 2.7.1.15
   D-Ribose + ATP ⇌ ADP + H+ + ribose-5-phosphate  (cytosol)
   Genes: sera:Ser39006_001455 or pvl:AOB99_08105 or mbj:KQ51_01759

2. 5-phosphoribose pyrophosphorylase, EC 2.7.6.1
   ribose-5-phosphate + ATP ⇌ AMP + PRPP + H+  (cytosol)
   Genes: abae:CL176_11605

3. 5-phosphoribose isomerase, EC 5.3.1.6
   ribose-5-phosphate ⇌ D-Ribulose5-phosphate  (cytosol)
   Genes: fma:FMG_0342 or abae:CL176_10750

4. Phosphogluconate Dehydrogenase (Decarboxylating), EC 1.1.1.351, 1.1.1.44
   NADP + 6-Phospho-D-gluconate ⇌ NADPH + CO2 + D-Ribulose5-phosphate  (cytosol)
   Genes: snu:SPNA45_01674 or auh:AWM75_06665

5. Erythrose-4-Phosphate Epimerase, EC 5.1.3.1
   D-Ribulose5-phosphate ⇌ D-Xylulose5-phosphate  (cytosol)
   Genes: abae:CL176_06050 or aun:AWM73_07910

6. Transketolase, EC 2.2.1.1
   D-Xylulose5-phosphate + alpha-D-Ribose 5-phosphate ⇌ Glyceraldehyde3-phosphate + Sedoheptulose7-phosphate  (cytosol)
   Genes: abae:CL176_01840 or apv:Apar_0129

7. Transaldolase, EC 2.2.1.2
   Glyceraldehyde3-phosphate + Sedoheptulose7-phosphate ⇌ D-fructose-6-phosphate + D-Erythrose4-phosphate  (cytosol)
   Genes: asan:AWM72_00455 or marr:BKP56_12735

8. D-Fructose 6-phosphate:D-glyceraldehyde-3-phosphate glycolaldehyde transferase, EC 2.2.1.1
   D-Xylulose5-phosphate + D-Erythrose4-phosphate ⇌ Glyceraldehyde3-phosphate + 6-O-phosphonato-beta-D-fructofuranose  (cytosol)
   Genes: abae:CL176_01840 or apv:Apar_0129

9. 2-Deoxy-D-Ribose-5-Phosphate Acetaldehyde-Lyase (D-Glyceraldehyde-3-Phosphate-Forming), EC 4.1.2.4
   deoxyribose-5-phosphate ⇌ Acetaldehyde + Glyceraldehyde3-phosphate  (cytosol)
   Genes: tey:GLW17_04625 or abae:CL176_07950

10. D-Xylulose 5-Phosphate D-Glyceraldehyde-3-Phosphate-Lyase (Adding Phosphate; Acetyl-Phosphate-Forming), EC 4.1.2.22, 4.1.2.9
   Phosphate + D-Xylulose5-phosphate → H2O + Glyceraldehyde3-phosphate + Acetylphosphate  (cytosol)
   Genes: abae:CL176_01850

11. ATP:(R)-glycerate 2-phosphotransferase, EC 2.7.1.-, 2.7.1.165, 2.7.1.31
   ATP + Glycerate ⇌ ADP + H+ + 2-Phospho-D-glycerate  (cytosol)
   Genes: caer:CSV91_07250 or lac:LBA0723

12. 6-phosphoglucose dehydrogenase, EC 1.1.1.49
   NADP + beta-D-Glucose 6-phosphate ⇌ NADPH + H+ + 6-phospho-D-glucono-1-5-lactone  (cytosol)
   Genes: abae:CL176_07755

13. 6-Phosphogluconolactonase, EC 3.1.1.31
   6-phospho-D-glucono-1-5-lactone + H2O ⇌ 6-Phospho-D-gluconate + H+  (cytosol)
   Genes: abae:CL176_08275

14. Phosphoglucomutase, EC 5.4.2.2, 5.4.2.7
   Ribose 1-phosphate ⇌ alpha-D-Ribose 5-phosphate  (cytosol)
   Genes: abae:CL176_11430 or adc:FOC79_00670 or scou:SCORR_v1c07590

15. 2-Deoxy-D-ribose 1-phosphate 1,5-phosphomutase, EC 5.4.2.7
   deoxyribose-1-phosphate ⇌ deoxyribose-5-phosphate  (cytosol)
   Genes: adc:FOC79_00670

16. Deoxyribokinase, EC 2.7.1.15
   deoxyribose-5-phosphate + ADP + H+ ⇌ Thyminose + ATP  (cytosol)
   Genes: sera:Ser39006_001455 or pvl:AOB99_08105 or mbj:KQ51_01759